One subsystem of DL (cumbof/muODE), a genome-scale metabolic model of an organism or community that the file does not name: 3 reactions and 1 gene.

1. ATP:lipoate adenylyltransferase, EC 6.3.1.20
   ATP + Lipoate => PPi + Lipoyl-AMP  (cytosol)
   Genes: CP102280_1_1711
   KEGG R07770; MetaNetX MNXR101081

2. rxn07585, EC 6.3.1.20
   Lipoyl-AMP + Apoprotein => 2 H+ + AMP + Protein N6-(lipoyl)lysine  (cytosol)
   Genes: CP102280_1_1711
   KEGG R07771; MetaNetX MNXR111358

3. ATP:lipoate adenylyltransferase, EC 6.3.1.20
   ATP + (R)-Lipoic acid => PPi + Lipoyl-AMP  (cytosol)
   Genes: CP102280_1_1711

Subsystem: lipoate biosynthesis and incorporation II